Cardiolipin Biosynthesis CL(i-12:0/i-20:0/i-16:0/a-17:0) (SMP0053829, PW054737)

Organism: Homo sapiens
Category: Disease

Description
Cardiolipin (CL) is an important component of the inner mitochondrial membrane where it constitutes about 20% of the total lipid composition. It is essential for the optimal function of numerous enzymes that are involved in mitochondrial energy metabolism. (Wikipedia) Cardiolipin biosynthesis occurs mainly in the mitochondria, but there also exists an alternative synthesis route for CDP-diacylglycerol that takes place in the endoplasmic reticulum. This second route may supplement this pathway. All membrane-localized enzymes are coloured dark green in the image. First, dihydroxyacetone phosphate (or glycerone phosphate) from glycolysis is used by the cytosolic enzyme glycerol-3-phosphate dehydrogenase [NAD(+)] to synthesize sn-glycerol 3-phosphate. Second, the mitochondrial outer membrane enzyme glycerol-3-phosphate acyltransferase esterifies an acyl-group to the sn-1 position of sn-glycerol 3-phosphate to form 1-acyl-sn-glycerol 3-phosphate (lysophosphatidic acid or LPA). Third, the enzyme 1-acyl-sn-glycerol-3-phosphate acyltransferase converts LPA into phosphatidic acid (PA or 1,2-diacyl-sn-glycerol 3-phosphate) by esterifying an acyl-group to the sn-2 position of the glycerol backbone. PA is then transferred to the inner mitochondrial membrane to continue cardiolipin synthesis. Fourth, magnesium-dependent phosphatidate cytidylyltransferase catalyzes the conversion of PA into CDP-diacylglycerol. Fifth, CDP-diacylglycerol--glycerol-3-phosphate 3-phosphatidyltransferase synthesizes phosphatidylglycerophosphate (PGP). Sixth, phosphatidylglycerophosphatase and protein-tyrosine phosphatase dephosphorylates PGP to form phosphatidylglycerol (PG). Last, cardiolipin synthase catalyzes the synthesis of cardiolipin by transferring a phosphatidyl group from a second CDP-diacylglycerol to PG. It requires a divalent metal cation cofactor. Newly synthesized cardiolipins undergo remodeling, a process carried out by the enzyme tafazzin. A mutated tafazzin gene disrupts this post-synthetic remodeling and causes Barth syndrome (BTHS), an X-linked human disease (PMID: 16973164). BTHS patients seem to lack acyl specificity and consequently, many potential cardiolipin species can exist (PMID: 16226238).

Reactions
1. NADH + Dihydroxyacetone phosphate + Hydrogen Ion => NAD + Glycerol 3-phosphate; catalysed by Glycerol-3-phosphate dehydrogenase [NAD(+)], cytoplasmic (GPD1)
2. Isododecanoyl-CoA + Glycerol 3-phosphate => Coenzyme A + LPA(i-12:0/0:0); catalysed by Glycerol-3-phosphate acyltransferase 1, mitochondrial (GPAM)
3. LPA(i-12:0/0:0) + Isoeicosanoyl-CoA => Coenzyme A + PA(i-12:0/i-20:0); catalysed by 1-acyl-sn-glycerol-3-phosphate acyltransferase epsilon (AGPAT5)
4. Cytidine triphosphate + PA(i-12:0/i-20:0) => CDP-DG(i-12:0/i-20:0) + Pyrophosphate; catalysed by Phosphatidate cytidylyltransferase 2 (CDS2); EC 2.7.7.41
5. CDP-DG(i-12:0/i-20:0) + Glycerol 3-phosphate => Cytidine monophosphate + PGP(i-12:0/i-20:0); catalysed by CDP-diacylglycerol--glycerol-3-phosphate 3-phosphatidyltransferase, mitochondrial (PGS1); EC 2.7.8.5
6. Water + PGP(i-12:0/i-20:0) => Phosphate + PG(i-12:0/i-20:0); catalysed by Phosphatidylglycerophosphatase and protein-tyrosine phosphatase 1 (PTPMT1)
7. CDP-DG(i-16:0/a-17:0) + PG(i-12:0/i-20:0) => CL(i-12:0/i-20:0/i-16:0/a-17:0) + Cytidine monophosphate; catalysed by Cardiolipin synthase (CRLS1)

Linked pathways
Glycolysis via Dihydroxyacetone phosphate

Proteins
Phosphatidate cytidylyltransferase 2 (CDS2, O95674); Cardiolipin synthase (CRLS1, Q9UJA2); CDP-diacylglycerol--glycerol-3-phosphate 3-phosphatidyltransferase, mitochondrial (PGS1, Q32NB8); Glycerol-3-phosphate acyltransferase 1, mitochondrial (GPAM, Q9HCL2); Glycerol-3-phosphate dehydrogenase [NAD(+)], cytoplasmic (GPD1, P21695); Phosphatidylglycerophosphatase and protein-tyrosine phosphatase 1 (PTPMT1, Q8WUK0); 1-acyl-sn-glycerol-3-phosphate acyltransferase epsilon (AGPAT5, Q9NUQ2)

Metabolites
CDP-DG(i-12:0/i-20:0); CDP-DG(i-16:0/a-17:0); CL(i-12:0/i-20:0/i-16:0/a-17:0); Coenzyme A; Cytidine monophosphate; Cytidine triphosphate; Dihydroxyacetone phosphate; Glycerol 3-phosphate; Hydrogen Ion; Isododecanoyl-CoA; Isoeicosanoyl-CoA; LPA(i-12:0/0:0); NAD; NADH; PA(i-12:0/i-20:0); PG(i-12:0/i-20:0); PGP(i-12:0/i-20:0); Phosphate; Pyrophosphate; Water

References
PMID 16678169, PMID 21173190, PMID 22409430, PMID 18238778, PMID 16460752, PMID 24549054, PMID 7772607, PMID 14702039, PMID 17974005